Path2Models BMID000000141593: Xylene degradation
Organism: Borrelia duttonii (strain Ly)
3 reactions.
The model assigns no subsystems; reactions are grouped by the KEGG pathway of their KEGG reaction, so a group may be only a fragment of its pathway. Arrows are two-way because the pipeline did not curate directions.

reaction | equation | compartment | EC | gene rule | PMID
MNXR353_i: acetaldehyde:NAD+ oxidoreductase (CoA-acetylating) | H(+) + NADH(2-) + acetyl-CoA(4-) <-> CoA + acetaldehyde + NAD(+) | intracellular | 1.2.1.10 | - | -
MNXR55808_i: R05297 | 2-Hydroxy-cis-hex-2,4-dienoate + H2O <-> 4-hydroxy-2-oxohexanoate | intracellular | 4.2.1.132, 4.2.1.80 | - | -
MNXR2998_i: R05298 | pyruvate + propanal <-> 4-hydroxy-2-oxohexanoate | intracellular | 4.1.3.-, 4.1.3.39 | - | -